Cardiolipin Biosynthesis CL(18:0/18:0/20:3(11Z,14Z,17Z)/22:5(4Z,7Z,10Z,13Z,16Z)) (SMP0212434)

Organism: Homo sapiens
Category: Metabolite Pathway / Metabolic

Reactions among these elements:
1. Dihydroxyacetone phosphate + NADH => Glycerol 3-phosphate + NAD; enzyme: Glycerol-3-phosphate dehydrogenase [NAD(+)], cytoplasmic (GPD1)
2. Stearoyl-CoA + Glycerol 3-phosphate => Coenzyme A + LysoPA(18:0/0:0); enzyme: Glycerol-3-phosphate acyltransferase (GPAM), glycerol-3-phosphate acyltransferase
3. LysoPA(18:0/0:0) + Stearoyl-CoA => PA(18:0/18:0) + Coenzyme A; enzyme: 1-Acyl-sn-glycerol-3-phosphate acyltransferase epsilon (AGPAT5)
4. Cytidine triphosphate + PA(18:0/18:0) => Pyrophosphate + CDP-DG(18:0/18:0); enzyme: Phosphatidate cytidylyltransferase 2 (CDS2)
5. CDP-DG(18:0/18:0) + Glycerol 3-phosphate => PGP(18:0/18:0) + Cytidine monophosphate; enzyme: CDP-diacylglycerol--glycerol-3-phosphate 3-phosphatidyltransferase, mitochondrial (PGS1)

Proteins:
Glycerol-3-phosphate dehydrogenase [NAD(+)], cytoplasmic (GPD1, P21695); 1-Acyl-sn-glycerol-3-phosphate acyltransferase epsilon (AGPAT5, Q9NUQ2); Phosphatidate cytidylyltransferase 2 (CDS2, O95674); CDP-diacylglycerol--glycerol-3-phosphate 3-phosphatidyltransferase, mitochondrial (PGS1, Q32NB8); Phosphatidylglycerophosphatase and protein-tyrosine phosphatase 1 (PTPMT1, Q8WUK0); Cardiolipin synthase (CRLS1, Q9UJA2); Glycerol-3-phosphate acyltransferase

Genes in the diagram:
GPAM

Metabolites:
CDP-DG(18:0/18:0); Coenzyme A; Cytidine monophosphate; Cytidine triphosphate; Dihydroxyacetone phosphate; Glycerol 3-phosphate; Heptadecanoyl-CoA; Hydrogen Ion; LysoPA(18:0/0:0); NAD; NADH; PA(18:0/18:0); PG(16:0/16:0); PGP(18:0/18:0); Phosphate; Pyrophosphate; Stearoyl-CoA; Water

Description:
Cardiolipin (CL) is an important component of the inner mitochondrial membrane where it constitutes about 20% of the total lipid composition. It is essential for the optimal function of numerous enzymes that are involved in mitochondrial energy metabolism (Wikipedia). Cardiolipin biosynthesis occurs mainly in the mitochondria, but there also exists an alternative synthesis route for CDP-diacylglycerol that takes place in the endoplasmic reticulum. This second route may supplement this pathway. All membrane-localized enzymes are coloured dark green in the image. First, dihydroxyacetone phosphate (or glycerone phosphate) from glycolysis is used by the cytosolic enzyme glycerol-3-phosphate dehydrogenase [NAD(+)] to synthesize sn-glycerol 3-phosphate. Second, the mitochondrial outer membrane enzyme glycerol-3-phosphate acyltransferase esterifies an acyl-group to the sn-1 position of sn-glycerol 3-phosphate to form 1-acyl-sn-glycerol 3-phosphate (lysophosphatidic acid or LPA). Third, the enzyme 1-acyl-sn-glycerol-3-phosphate acyltransferase converts LPA into phosphatidic acid (PA or 1,2-diacyl-sn-glycerol 3-phosphate) by esterifying an acyl-group to the sn-2 position of the glycerol backbone. PA is then transferred to the inner mitochondrial membrane to continue cardiolipin synthesis. Fourth, magnesium-dependent phosphatidate cytidylyltransferase catalyzes the conversion of PA into CDP-diacylglycerol. Fifth, CDP-diacylglycerol--glycerol-3-phosphate 3-phosphatidyltransferase synthesizes phosphatidylglycerophosphate (PGP). Sixth, phosphatidylglycerophosphatase and protein-tyrosine phosphatase dephosphorylates PGP to form phosphatidylglycerol (PG). Last, cardiolipin synthase catalyzes the synthesis of cardiolipin by transferring a phosphatidyl group from a second CDP-diacylglycerol to PG. It requires a divalent metal cation cofactor.

References:
PMID 16678169, PMID 21173190, PMID 22409430, PMID 18238778, PMID 24549054, PMID 7772607, PMID 14702039, PMID 17974005